Microbial metabolism in diverse environments - Asticcacaulis sp. ZE23SCel15 (part 1 of 2)
KEGG pathway asti01120
Organism: Asticcacaulis sp. ZE23SCel15 (Prokaryotes > Bacteria > Alphaproteobacteria > Asticcacaulis)
Derived from the reference map by orthology, which does not show that the pathway is active here.
Class: Pathway map

[Pentose phosphate pathway, non-oxidative phase, fructose-6P => ribose-5P (module M00007, complete in this genome)]
(1) D-Fructose 6-phosphate + D-Glyceraldehyde 3-phosphate <=> D-Erythrose 4-phosphate + D-Xylulose 5-phosphate (R01067, EC 2.2.1.1). Catalysed by transketolase: tkt (Q1W73_08980).
(2) D-Erythrose 4-phosphate + D-Fructose 6-phosphate <=> Sedoheptulose 7-phosphate + D-Glyceraldehyde 3-phosphate. Sedoheptulose 7-phosphate + D-Glyceraldehyde 3-phosphate <=> D-Erythrose 4-phosphate + D-Fructose 6-phosphate (R08575, EC 2.2.1.2). Catalysed by transaldolase: fsa (Q1W73_06050).
(3) Sedoheptulose 7-phosphate + D-Glyceraldehyde 3-phosphate <=> D-Ribose 5-phosphate + D-Xylulose 5-phosphate (R01641, EC 2.2.1.1). Catalysed by transketolase: tkt.
(4) D-Xylulose 5-phosphate <=> D-Ribulose 5-phosphate. D-Ribulose 5-phosphate <=> D-Xylulose 5-phosphate (R01529, EC 5.1.3.1). Catalysed by ribulose-phosphate 3-epimerase: rpe (Q1W73_04550).
(5) D-Ribulose 5-phosphate <=> D-Ribose 5-phosphate. D-Ribose 5-phosphate <=> D-Ribulose 5-phosphate (R01056, EC 5.3.1.6). Catalysed by ribose 5-phosphate isomerase A: rpiA (Q1W73_14785).

[Entner-Doudoroff pathway, glucose-6P => glyceraldehyde-3P + pyruvate (module M00008, complete in this genome)]
(1) beta-D-Glucose 6-phosphate <=> D-Glucono-1,5-lactone 6-phosphate. beta-D-Glucose 6-phosphate + NADP+ <=> D-Glucono-1,5-lactone 6-phosphate + NADPH + H+ (R02736, EC 1.1.1.363, 1.1.1.49). Catalysed by glucose-6-phosphate 1-dehydrogenase: zwf (Q1W73_01480).
(2) D-Glucono-1,5-lactone 6-phosphate <=> 6-Phospho-D-gluconate. D-Glucono-1,5-lactone 6-phosphate + H2O <=> 6-Phospho-D-gluconate (R02035, EC 3.1.1.31). Catalysed by 6-phosphogluconolactonase: pgl (Q1W73_01475); 6-phosphogluconolactonase: Q1W73_05555.
(3) 6-Phospho-D-gluconate <=> 2-Dehydro-3-deoxy-6-phospho-D-gluconate. 6-Phospho-D-gluconate <=> 2-Dehydro-3-deoxy-6-phospho-D-gluconate + H2O (R02036, EC 4.2.1.12). Catalysed by phosphogluconate dehydratase: edd (Q1W73_01470).
(4) 2-Dehydro-3-deoxy-6-phospho-D-gluconate <=> D-Glyceraldehyde 3-phosphate + Pyruvate (R05605, EC 4.1.2.14). Catalysed by 2-dehydro-3-deoxyphosphogluconate aldolase / (4S)-4-hydroxy-2-oxoglutarate aldolase: Q1W73_01460.

[Assimilatory sulfate reduction, sulfate => H2S (module M00176, complete in this genome)]
(1) Sulfate <=> Adenylyl sulfate. ATP + Sulfate <=> Diphosphate + Adenylyl sulfate (R00529, EC 2.7.7.4). Catalysed by bifunctional enzyme CysN/CysC: cysN (Q1W73_03385); sulfate adenylyltransferase subunit 2: cysD (Q1W73_03380).
(2) Adenylyl sulfate <=> 3'-Phosphoadenylyl sulfate. ATP + Adenylyl sulfate <=> ADP + 3'-Phosphoadenylyl sulfate (R00509, EC 2.7.1.25). Catalysed by bifunctional enzyme CysN/CysC: cysN.
(3) 3'-Phosphoadenylyl sulfate <=> Sulfite. Thioredoxin + 3'-Phosphoadenylyl sulfate <=> Thioredoxin disulfide + Sulfite + Adenosine 3',5'-bisphosphate (R02021, EC 1.8.4.8). Catalysed by phosphoadenosine phosphosulfate reductase: Q1W73_03800.
(4) Sulfite <=> Hydrogen sulfide. Hydrogen sulfide + 3 NADP+ + 3 H2O <=> Sulfite + 3 NADPH + 3 H+ (R00858, EC 1.8.1.2). Catalysed by sulfite reductase (NADPH) flavoprotein alpha-component: Q1W73_06590; sulfite reductase (NADPH) hemoprotein beta-component: Q1W73_03790.

[Assimilatory nitrate reduction, nitrate => ammonia (module M00531, complete in this genome)]
(1) Nitrate <=> Nitrite. Nitrite + Acceptor + H2O <=> Nitrate + Reduced acceptor (R00798, EC 1.7.99.-). Catalysed by assimilatory nitrate reductase catalytic subunit: Q1W73_06770.
(2) Nitrite <=> Ammonia. Ammonia + 3 NAD+ + 2 H2O <=> Nitrite + 3 NADH + 3 H+ (R00787, EC 1.7.1.4). Catalysed by nitrite reductase [NAD(P)H] small subunit: nirD (Q1W73_06775); nitrite reductase [NAD(P)H] large subunit: nirB (Q1W73_06780). Alternatively: Ammonia + 3 NADP+ + 2 H2O <=> Nitrite + 3 NADPH + 3 H+ (R00789, EC 1.7.1.4). Catalysed by nitrite reductase [NAD(P)H] small subunit: nirD; nitrite reductase [NAD(P)H] large subunit: nirB.

[CAM (Crassulacean acid metabolism), dark (module M00168, complete in this genome)]
(1) Phosphoenolpyruvate + CO2 <=> Oxaloacetate. Orthophosphate + Oxaloacetate <=> H2O + Phosphoenolpyruvate + CO2 (R00345, EC 4.1.1.31). Catalysed by phosphoenolpyruvate carboxylase: ppc (Q1W73_01485).
(2) Oxaloacetate <=> (S)-Malate. (S)-Malate + NAD+ <=> Oxaloacetate + NADH + H+ (R00342, EC 1.1.1.37). Catalysed by malate dehydrogenase: mdh (Q1W73_04165).

[CAM (Crassulacean acid metabolism), light (module M00169, complete in this genome)]
(1) (S)-Malate <=> Pyruvate + CO2. (S)-Malate + NADP+ <=> Pyruvate + CO2 + NADPH + H+ (R00216, EC 1.1.1.40). Catalysed by malate dehydrogenase (oxaloacetate-decarboxylating)(NADP+): Q1W73_05345.
(2) Pyruvate <=> Phosphoenolpyruvate. ATP + Pyruvate + Orthophosphate <=> AMP + Phosphoenolpyruvate + Diphosphate (R00206, EC 2.7.9.1). Catalysed by pyruvate, orthophosphate dikinase: ppdK (Q1W73_11440).

[Reductive pentose phosphate cycle (Calvin cycle) (module M00165, partly present)]
(1) CO2 + D-Ribulose 1,5-bisphosphate <=> 3-Phospho-D-glycerate. Reaction R00024. No gene is listed for this step.
(2) 3-Phospho-D-glycerate <=> 3-Phospho-D-glyceroyl phosphate. ATP + 3-Phospho-D-glycerate <=> ADP + 3-Phospho-D-glyceroyl phosphate (R01512, EC 2.7.2.3). Catalysed by phosphoglycerate kinase: Q1W73_08935.
(3) 3-Phospho-D-glyceroyl phosphate <=> D-Glyceraldehyde 3-phosphate. D-Glyceraldehyde 3-phosphate + Orthophosphate + NAD+ <=> 3-Phospho-D-glyceroyl phosphate + NADH + H+ (R01061, EC 1.2.1.12). Catalysed by glyceraldehyde 3-phosphate dehydrogenase (phosphorylating): gap (Q1W73_08945).
(4) D-Glyceraldehyde 3-phosphate <=> Glycerone phosphate (R01015, EC 5.3.1.1). Catalysed by triosephosphate isomerase (TIM): tpiA (Q1W73_12930).
(5) D-Glyceraldehyde 3-phosphate + Glycerone phosphate <=> D-Fructose 1,6-bisphosphate. D-Fructose 1,6-bisphosphate <=> Glycerone phosphate + D-Glyceraldehyde 3-phosphate (R01068, EC 4.1.2.13). Catalysed by fructose-bisphosphate aldolase, class II: fba (Q1W73_08930).
(6) D-Fructose 1,6-bisphosphate <=> D-Fructose 6-phosphate. D-Fructose 1,6-bisphosphate + H2O <=> D-Fructose 6-phosphate + Orthophosphate (R00762, EC 3.1.3.11). Catalysed by fructose-1,6-bisphosphatase I: Q1W73_08915; fructose-1,6-bisphosphatase II / sedoheptulose-1,7-bisphosphatase: glpX (Q1W73_13080).
(7) D-Fructose 6-phosphate + D-Glyceraldehyde 3-phosphate <=> D-Erythrose 4-phosphate + D-Xylulose 5-phosphate. Reaction R01067 (tkt), as in step 1 of module M00007.
(8) D-Erythrose 4-phosphate + Glycerone phosphate <=> Sedoheptulose 1,7-bisphosphate. Sedoheptulose 1,7-bisphosphate <=> Glycerone phosphate + D-Erythrose 4-phosphate (R01829, EC 4.1.2.13). Catalysed by fructose-bisphosphate aldolase, class II: fba.
(9) From the product of step 7: D-Erythrose 4-phosphate + D-Fructose 6-phosphate <=> Sedoheptulose 7-phosphate + D-Glyceraldehyde 3-phosphate. Reaction R08575 (fsa), as in step 2 of module M00007.
(10) From the product of step 8: Sedoheptulose 1,7-bisphosphate <=> Sedoheptulose 7-phosphate. Sedoheptulose 1,7-bisphosphate + H2O <=> Sedoheptulose 7-phosphate + Orthophosphate (R01845, EC 3.1.3.11, 3.1.3.37). Catalysed by fructose-1,6-bisphosphatase II / sedoheptulose-1,7-bisphosphatase: glpX.
(11) Sedoheptulose 7-phosphate + D-Glyceraldehyde 3-phosphate <=> D-Ribose 5-phosphate + D-Xylulose 5-phosphate. Reaction R01641 (tkt), as in step 3 of module M00007.
(12) D-Ribose 5-phosphate <=> D-Ribulose 5-phosphate. Reaction R01056 (rpiA), as in step 5 of module M00007.
(13) From the product of step 11: D-Xylulose 5-phosphate <=> D-Ribulose 5-phosphate. Reaction R01529 (rpe), as in step 4 of module M00007.
(14) D-Ribulose 5-phosphate <=> D-Ribulose 1,5-bisphosphate. Reaction R01523. No gene is listed for this step.

[Pentose phosphate pathway (Pentose phosphate cycle) (module M00004, partly present)]
(1) beta-D-Glucose 6-phosphate <=> D-Glucono-1,5-lactone 6-phosphate. Reaction R02736 (zwf), as in step 1 of module M00008. Alternatively: beta-D-Glucose 6-phosphate + NAD+ <=> D-Glucono-1,5-lactone 6-phosphate + NADH + H+ (R10907, EC 1.1.1.363). Catalysed by glucose-6-phosphate 1-dehydrogenase: zwf.
(2) D-Glucono-1,5-lactone 6-phosphate <=> 6-Phospho-D-gluconate. Reaction R02035 (pgl, Q1W73_05555), as in step 2 of module M00008.
(3) 6-Phospho-D-gluconate <=> D-Ribulose 5-phosphate. Reaction R01528 or R10221. No gene is listed for this step.
(4) D-Ribulose 5-phosphate <=> D-Xylulose 5-phosphate. Reaction R01529 (rpe), as in step 4 of module M00007.
(5) From the product of step 3: D-Ribulose 5-phosphate <=> D-Ribose 5-phosphate. Reaction R01056 (rpiA), as in step 5 of module M00007.
(6) D-Ribose 5-phosphate + D-Xylulose 5-phosphate <=> Sedoheptulose 7-phosphate + D-Glyceraldehyde 3-phosphate. Reaction R01641 (tkt), as in step 3 of module M00007.
(7) Sedoheptulose 7-phosphate + D-Glyceraldehyde 3-phosphate <=> D-Erythrose 4-phosphate + D-Fructose 6-phosphate. Reaction R08575 (fsa), as in step 2 of module M00007.
(8) D-Erythrose 4-phosphate + D-Xylulose 5-phosphate <=> D-Fructose 6-phosphate + D-Glyceraldehyde 3-phosphate. Reaction R01067 (tkt), as in step 1 of module M00007.
(9) D-Fructose 6-phosphate <=> alpha-D-Glucose 6-phosphate. alpha-D-Glucose 6-phosphate <=> D-Fructose 6-phosphate (R13199, EC 5.3.1.9). Catalysed by glucose-6-phosphate isomerase: pgi (Q1W73_03120).
(10) alpha-D-Glucose 6-phosphate <=> beta-D-Glucose 6-phosphate (R02739, EC 5.3.1.9). Catalysed by glucose-6-phosphate isomerase: pgi.

[Reductive citrate cycle (Arnon-Buchanan cycle) (module M00173, partly present)]
(1) Acetyl-CoA <=> Pyruvate. Reaction R01196 or R10866. No gene is listed for this step.
(2) Pyruvate <=> Phosphoenolpyruvate. Reaction R00206 (ppdK), as in step 2 of module M00169.
(3) Phosphoenolpyruvate <=> Oxaloacetate. Reaction R00345 (ppc), as in step 1 of module M00168.
(4) Oxaloacetate <=> (S)-Malate. Reaction R00342 (mdh), as in step 2 of module M00168.
(5) (S)-Malate <=> Fumarate. (S)-Malate <=> Fumarate + H2O (R01082, EC 4.2.1.2). Catalysed by fumarate hydratase, class II: fumC (Q1W73_00900).
(6) Fumarate <=> Succinate. Quinone + Succinate <=> Hydroquinone + Fumarate (R02164, EC 1.3.5.1). Catalysed by succinate dehydrogenase flavoprotein subunit: sdhA (Q1W73_04140); succinate dehydrogenase iron-sulfur subunit: Q1W73_04135; succinate dehydrogenase cytochrome b subunit: sdhC (Q1W73_04150); succinate dehydrogenase membrane anchor subunit: sdhD (Q1W73_04145).
(7) Succinate <=> Succinyl-CoA. ATP + Succinate + CoA <=> ADP + Orthophosphate + Succinyl-CoA (R00405, EC 6.2.1.5). Catalysed by succinyl-CoA synthetase alpha subunit: sucD (Q1W73_04235); succinyl-CoA synthetase beta subunit: sucC (Q1W73_04230).
(8) Succinyl-CoA <=> 2-Oxoglutarate. Reaction R01197. No gene is listed for this step.
(9) 2-Oxoglutarate <=> Isocitrate. Isocitrate + NADP+ <=> 2-Oxoglutarate + CO2 + NADPH + H+ (R00267, EC 1.1.1.42). Catalysed by isocitrate dehydrogenase: Q1W73_01340.
(10) Isocitrate <=> cis-Aconitate. Isocitrate <=> cis-Aconitate + H2O (R01900, EC 4.2.1.3). Catalysed by aconitate hydratase 2 / 2-methylisocitrate dehydratase: acnB (Q1W73_02845); aconitate hydratase A / 2-methylisocitrate dehydratase: acnA (Q1W73_02850).
(11) cis-Aconitate <=> Citrate. Citrate <=> cis-Aconitate + H2O (R01325, EC 4.2.1.3). Catalysed by aconitate hydratase 2 / 2-methylisocitrate dehydratase: acnB; aconitate hydratase A / 2-methylisocitrate dehydratase: acnA.
(12) Citrate <=> (3S)-Citryl-CoA. Reaction R01322. No gene is listed for this step.
(13) (3S)-Citryl-CoA <=> Oxaloacetate + Acetyl-CoA. Reaction R00354. No gene is listed for this step.

[Lysine degradation, bacteria, L-lysine => glutarate => succinate/acetyl-CoA (module M00957, partly present)]
(1) L-Lysine <=> 5-Aminopentanamide. Reaction R00449. No gene is listed for this step.
(2) 5-Aminopentanamide <=> 5-Aminopentanoate. Reaction R02273. No gene is listed for this step.
(3) 5-Aminopentanoate <=> 5-Oxopentanoate. 5-Aminopentanoate + 2-Oxoglutarate <=> 5-Oxopentanoate + L-Glutamate (R02274, EC 2.6.1.48). Catalysed by 4-aminobutyrate aminotransferase / (S)-3-amino-2-methylpropionate transaminase / 5-aminovalerate transaminase: gabT (Q1W73_05200), gabT (Q1W73_16960).
(4) 5-Oxopentanoate <=> Glutarate. 5-Oxopentanoate + NAD+ + H2O <=> Glutarate + NADH + H+ (R02401, EC 1.2.1.20). Catalysed by succinate-semialdehyde dehydrogenase / glutarate-semialdehyde dehydrogenase: Q1W73_07300, Q1W73_16970.
(5) Glutarate + 2-Oxoglutarate <=> (S)-2-Hydroxyglutarate + Succinate. Reaction R12216. No gene is listed for this step.
(6) (S)-2-Hydroxyglutarate <=> 2-Oxoglutarate. Reaction R12217. No gene is listed for this step.
(7) From the product of step 4: Glutarate <=> Glutaryl-CoA. Glutarate + Succinyl-CoA <=> Glutaryl-CoA + Succinate (R13035, EC 2.8.3.-). Catalysed by glutaryl-CoA transferase: Q1W73_02265.
(8) Glutaryl-CoA <=> Crotonoyl-CoA. Glutaryl-CoA + Electron-transferring flavoprotein <=> Crotonoyl-CoA + Reduced electron-transferring flavoprotein + CO2 (R02488, EC 1.3.8.6). Catalysed by glutaryl-CoA dehydrogenase: Q1W73_02270, Q1W73_16955.
(9) Crotonoyl-CoA <=> (S)-3-Hydroxybutanoyl-CoA. (S)-3-Hydroxybutanoyl-CoA <=> Crotonoyl-CoA + H2O (R03026, EC 4.2.1.17). Catalysed by 3-hydroxyacyl-CoA dehydrogenase / enoyl-CoA hydratase / 3-hydroxybutyryl-CoA epimerase: Q1W73_16325.
(10) (S)-3-Hydroxybutanoyl-CoA <=> Acetoacetyl-CoA. (S)-3-Hydroxybutanoyl-CoA + NAD+ <=> Acetoacetyl-CoA + NADH + H+ (R01975, EC 1.1.1.35). Catalysed by 3-hydroxyacyl-CoA dehydrogenase / enoyl-CoA hydratase / 3-hydroxybutyryl-CoA epimerase: Q1W73_16325.
(11) Acetoacetyl-CoA <=> Acetyl-CoA. 2 Acetyl-CoA <=> CoA + Acetoacetyl-CoA (R00238, EC 2.3.1.9). Catalysed by acetyl-CoA C-acetyltransferase: Q1W73_09335, Q1W73_16330.

[Galacturonate degradation, bacteria, galacturonate => pyruvate + glyceraldehyde-3P (module M00631, partly present)]
(1) D-Galacturonate <=> D-Tagaturonate (R01983, EC 5.3.1.12). Catalysed by glucuronate isomerase: uxaC (Q1W73_03585), uxaC (Q1W73_05000).
(2) D-Tagaturonate <=> D-Altronate. Reaction R02555. No gene is listed for this step.
(3) D-Altronate <=> 2-Dehydro-3-deoxy-D-gluconate. D-Altronate <=> 2-Dehydro-3-deoxy-D-gluconate + H2O (R01540, EC 4.2.1.7). Catalysed by altronate dehydratase large subunit: Q1W73_07890.
(4) 2-Dehydro-3-deoxy-D-gluconate <=> 2-Dehydro-3-deoxy-6-phospho-D-gluconate. ATP + 2-Dehydro-3-deoxy-D-gluconate <=> ADP + 2-Dehydro-3-deoxy-6-phospho-D-gluconate (R01541, EC 2.7.1.45). Catalysed by 2-dehydro-3-deoxygluconokinase: Q1W73_03650.
(5) 2-Dehydro-3-deoxy-6-phospho-D-gluconate <=> Pyruvate + D-Glyceraldehyde 3-phosphate. Reaction R05605 (Q1W73_01460), as in step 4 of module M00008.

[Further reactions]
  Acetyl-CoA <=> Malonyl-CoA. ATP + Acetyl-CoA + HCO3- <=> ADP + Orthophosphate + Malonyl-CoA (R00742, EC 6.4.1.2). Catalysed by acetyl-CoA carboxylase, biotin carboxylase subunit: accC (Q1W73_11940); acetyl-CoA carboxylase carboxyl transferase subunit alpha: Q1W73_10915; acetyl-CoA carboxylase carboxyl transferase subunit beta: Q1W73_04345; acetyl-CoA carboxylase biotin carboxyl carrier protein: accB (Q1W73_11945).
  3-Hydroxypropionyl-CoA <=> Propenoyl-CoA. 3-Hydroxypropionyl-CoA <=> Propenoyl-CoA + H2O (R03045, EC 4.2.1.17). Catalysed by 3-hydroxyacyl-CoA dehydrogenase / enoyl-CoA hydratase / 3-hydroxybutyryl-CoA epimerase: Q1W73_16325.
  2-Hydroxy-2,4-pentadienoate <=> 4-Hydroxy-2-oxopentanoate. 2-Hydroxy-2,4-pentadienoate + H2O <=> 4-Hydroxy-2-oxopentanoate (R02601, EC 4.2.1.80). Catalysed by 2-keto-4-pentenoate hydratase: Q1W73_03640.
  Acetoacetyl-CoA <=> (R)-3-Hydroxybutanoyl-CoA. (R)-3-Hydroxybutanoyl-CoA + NADP+ <=> Acetoacetyl-CoA + NADPH + H+ (R01977, EC 1.1.1.36). Catalysed by acetoacetyl-CoA reductase: phbB (Q1W73_09340).
  L-Malyl-CoA <=> (S)-Malate. L-Malyl-CoA + H2O <=> (S)-Malate + CoA (R10612, EC 3.1.2.30). Catalysed by (3S)-malyl-CoA thioesterase: Q1W73_06505.
  Oxaloacetate + Acetyl-CoA <=> Citrate. Citrate + CoA <=> Acetyl-CoA + H2O + Oxaloacetate (R00351, EC 2.3.3.1). Catalysed by citrate synthase: Q1W73_03140, gltA (Q1W73_12880).
  Isocitrate <=> Oxalosuccinate. Isocitrate + NADP+ <=> Oxalosuccinate + NADPH + H+ (R01899, EC 1.1.1.42). Catalysed by isocitrate dehydrogenase: Q1W73_01340.
  Oxalosuccinate <=> 2-Oxoglutarate. Oxalosuccinate <=> 2-Oxoglutarate + CO2 (R00268, EC 1.1.1.42). Catalysed by isocitrate dehydrogenase: Q1W73_01340.
  2-Oxoglutarate <=> L-Glutamate. L-Glutamate + NADP+ + H2O <=> 2-Oxoglutarate + Ammonia + NADPH + H+ (R00248, EC 1.4.1.13). Catalysed by glutamate synthase (NADPH) large chain: gltB (Q1W73_03810); glutamate synthase (NADPH) small chain: Q1W73_03815.
  Delta1-Piperideine-2-carboxylate <=> L-Pipecolate. L-Pipecolate + NADP+ <=> Delta1-Piperideine-2-carboxylate + NADPH + H+ (R02203, EC 1.5.1.21). Catalysed by delta1-piperideine-2-carboxylate reductase: Q1W73_13065.
  L-Pipecolate <=> (S)-2,3,4,5-Tetrahydropyridine-2-carboxylate. (S)-2,3,4,5-Tetrahydropyridine-2-carboxylate <=> L-Pipecolate (R08414). Catalysed by L-pipecolate oxidase: Q1W73_02280.
  L-2-Aminoadipate 6-semialdehyde <=> L-2-Aminoadipate (R13037). Catalysed by L-aminoadipate-semialdehyde dehydrogenase: Q1W73_02275.
  Glycine <=> L-Serine. 5,10-Methylenetetrahydrofolate + Glycine + H2O <=> Tetrahydrofolate + L-Serine (R00945, EC 2.1.2.1). Catalysed by glycine hydroxymethyltransferase: glyA (Q1W73_12480).
  Hydroxypyruvate <=> D-Glycerate. D-Glycerate + NAD+ <=> Hydroxypyruvate + NADH + H+ (R01388, EC 1.1.1.26). Catalysed by glyoxylate reductase: Q1W73_02170.
  2-Phospho-D-glycerate <=> Phosphoenolpyruvate. 2-Phospho-D-glycerate <=> Phosphoenolpyruvate + H2O (R00658, EC 4.2.1.11). Catalysed by enolase 1/2/3: eno (Q1W73_13390).
  trans-Cinnamate <=> cis-3-(3-Carboxyethenyl)-3,5-cyclohexadiene-1,2-diol. trans-Cinnamate + Oxygen + NADH + H+ <=> cis-3-(3-Carboxyethenyl)-3,5-cyclohexadiene-1,2-diol + NAD+ (R06783, EC 1.14.12.19). Catalysed by 3-phenylpropionate/trans-cinnamate dioxygenase ferredoxin reductase component: Q1W73_14830.
  5-Carboxy-2-pentenoyl-CoA <=> (3S)-3-Hydroxyadipyl-CoA. 5-Carboxy-2-pentenoyl-CoA + H2O <=> (3S)-3-Hydroxyadipyl-CoA (R06942, EC 4.2.1.17). Catalysed by 3-hydroxyacyl-CoA dehydrogenase / enoyl-CoA hydratase / 3-hydroxybutyryl-CoA epimerase: Q1W73_16325.
  (3S)-3-Hydroxyadipyl-CoA <=> 3-Oxoadipyl-CoA. (3S)-3-Hydroxyadipyl-CoA + NAD+ <=> 3-Oxoadipyl-CoA + NADH + H+ (R06941, EC 1.1.1.157, 1.1.1.35). Catalysed by 3-hydroxybutyryl-CoA dehydrogenase: Q1W73_00105; 3-hydroxyacyl-CoA dehydrogenase / enoyl-CoA hydratase / 3-hydroxybutyryl-CoA epimerase: Q1W73_16325.
  10-Formyltetrahydrofolate <=> 5,10-Methenyltetrahydrofolate. 5,10-Methenyltetrahydrofolate + H2O <=> 10-Formyltetrahydrofolate + H+ (R01655, EC 3.5.4.9). Catalysed by methylenetetrahydrofolate dehydrogenase (NADP+) / methenyltetrahydrofolate cyclohydrolase: folD (Q1W73_14825).
  5,10-Methenyltetrahydrofolate <=> 5,10-Methylenetetrahydrofolate. 5,10-Methylenetetrahydrofolate + NADP+ <=> 5,10-Methenyltetrahydrofolate + NADPH (R01220, EC 1.5.1.5). Catalysed by methylenetetrahydrofolate dehydrogenase (NADP+) / methenyltetrahydrofolate cyclohydrolase: folD.
  5,10-Methylenetetrahydrofolate <=> 5-Methyltetrahydrofolate. 5-Methyltetrahydrofolate + NAD+ <=> 5,10-Methylenetetrahydrofolate + NADH + H+ (R07168, EC 1.5.1.54). Catalysed by methylenetetrahydrofolate reductase (NADH): metF (Q1W73_08300).
  (2R)-3-Sulfolactate <=> 3-Sulfopyruvate. (2R)-3-Sulfolactate + NAD+ <=> 3-Sulfopyruvate + NADH + H+ (R07136, EC 1.1.1.37). Catalysed by malate dehydrogenase: mdh.
  L-Aspartate <=> 4-Phospho-L-aspartate. ATP + L-Aspartate <=> ADP + 4-Phospho-L-aspartate (R00480, EC 2.7.2.4). Catalysed by aspartate kinase: Q1W73_07730.
  4-Phospho-L-aspartate <=> L-Aspartate 4-semialdehyde. L-Aspartate 4-semialdehyde + Orthophosphate + NADP+ <=> 4-Phospho-L-aspartate + NADPH + H+ (R02291, EC 1.2.1.11). Catalysed by aspartate-semialdehyde dehydrogenase: Q1W73_06490.
  3-Oxopropanoate <=> Acetyl-CoA. 3-Oxopropanoate + CoA + NAD+ <=> Acetyl-CoA + CO2 + NADH + H+ (R00705, EC 1.2.1.18, 1.2.1.27). Catalysed by malonate-semialdehyde dehydrogenase (acetylating) / methylmalonate-semialdehyde dehydrogenase: Q1W73_04395.
  3-Oxopropanoate <=> Acetyl-CoA. 3-Oxopropanoate + CoA + NADP+ <=> Acetyl-CoA + CO2 + NADPH + H+ (R00706, EC 1.2.1.18). Catalysed by malonate-semialdehyde dehydrogenase (acetylating) / methylmalonate-semialdehyde dehydrogenase: Q1W73_04395.
  3-(Methylthio)propanoyl-CoA <=> 3-(Methylthio)acryloyl-CoA. 3-(Methylthio)propanoyl-CoA + Acceptor <=> 3-(Methylthio)acryloyl-CoA + Reduced acceptor (R11130, EC 1.3.99.41). Catalysed by 3-(methylsulfanyl)propanoyl-CoA dehydrogenase: Q1W73_12580, Q1W73_13970.
  (Z)-But-2-ene-1,2,3-tricarboxylate <=> (2S,3R)-3-Hydroxybutane-1,2,3-tricarboxylate. (2S,3R)-3-Hydroxybutane-1,2,3-tricarboxylate <=> (Z)-But-2-ene-1,2,3-tricarboxylate + H2O (R04425, EC 4.2.1.99). Catalysed by aconitate hydratase 2 / 2-methylisocitrate dehydratase: acnB; aconitate hydratase A / 2-methylisocitrate dehydratase: acnA.
  Glycolate <=> Glyoxylate. Glycolate + NAD+ <=> Glyoxylate + NADH + H+ (R00717, EC 1.1.1.26). Catalysed by glyoxylate reductase: Q1W73_02170.
  Fumarate + Acetoacetate <=> 4-Fumarylacetoacetate. Acetoacetate + Fumarate <=> 4-Fumarylacetoacetate + H2O (R01364, EC 3.7.1.2). Catalysed by fumarylacetoacetase: fahA (Q1W73_04905).
  (S)-Malate <=> Glyoxylate. (S)-Malate + CoA <=> Acetyl-CoA + H2O + Glyoxylate (R00472, EC 2.3.3.9). Catalysed by malate synthase: aceB (Q1W73_15750).
  Pyruvate <=> Phosphoenolpyruvate. ATP + Pyruvate <=> ADP + Phosphoenolpyruvate (R00200, EC 2.7.1.40). Catalysed by pyruvate kinase: pyk (Q1W73_07945).
  Phosphonoacetaldehyde <=> Acetaldehyde. Phosphonoacetaldehyde + H2O <=> Acetaldehyde + Orthophosphate (R00747, EC 3.11.1.1). Catalysed by phosphonoacetaldehyde hydrolase: Q1W73_08120.
  Pyruvate <=> Acetyl-CoA. Pyruvate + CoA + NAD+ <=> Acetyl-CoA + CO2 + NADH + H+ (R00209, EC 1.2.1.104). Catalysed by pyruvate dehydrogenase E1 component subunit alpha: pdhA (Q1W73_13380); pyruvate dehydrogenase E1 component subunit beta: Q1W73_13375; dihydrolipoyl dehydrogenase: lpdA (Q1W73_04265), lpdA (Q1W73_13365); pyruvate dehydrogenase E2 component (dihydrolipoyllysine-residue acetyltransferase): Q1W73_13370.
  Succinate semialdehyde <=> Succinate. Succinate semialdehyde + NAD+ + H2O <=> Succinate + NADH + H+ (R00713, EC 1.2.1.16). Catalysed by succinate-semialdehyde dehydrogenase / glutarate-semialdehyde dehydrogenase: Q1W73_07300, Q1W73_16970.
  Succinate semialdehyde <=> Succinate. Succinate semialdehyde + NADP+ + H2O <=> Succinate + NADPH + H+ (R00714, EC 1.2.1.16, 1.2.1.79). Catalysed by succinate-semialdehyde dehydrogenase / glutarate-semialdehyde dehydrogenase: Q1W73_07300, Q1W73_16970.
  (S)-3-Hydroxybutanoyl-CoA <=> Acetoacetyl-CoA. (S)-3-Hydroxybutanoyl-CoA + NADP+ <=> Acetoacetyl-CoA + NADPH + H+ (R01976, EC 1.1.1.157). Catalysed by 3-hydroxybutyryl-CoA dehydrogenase: Q1W73_00105.
  L-Glutamate <=> L-Glutamine. 2 L-Glutamate + NADP+ <=> L-Glutamine + 2-Oxoglutarate + NADPH + H+ (R00114, EC 1.4.1.13). Catalysed by glutamate synthase (NADPH) large chain: gltB; glutamate synthase (NADPH) small chain: Q1W73_03815.
